910314.3 (emmamglass/ProbioticsAndWomensHealth): One carbon pool by folate
Organism: Dialister micraerophilus UPII 345-E
16 reactions and 10 genes.
The model file names no subsystems; reactions are grouped by the subsystem or pathway that their identifiers have in BiGG, VMH, KEGG or MetaCyc, so a group may be only a fragment of its pathway.
The model names genes by KEGG entries, such as ttr:Tter_0694. These are probably homologs, not this organism's own genes.

1. 5-Formyltetrahydrofolate:L-glutamate N-formiminotransferase, EC 2.1.2.5
   5-Formyltetrahydrofolate + L-Glutamate → N-Formyl-L-glutamate + H+ + Tetrahydrofolate  (cytosol)
   Genes: ttr:Tter_0694

2. Formate--Tetrahydrofolate Ligase, EC 6.3.4.3
   Formate + Tetrahydrofolate + ATP ⇌ 10-Formyltetrahydrofolate + ADP + Phosphate  (cytosol)
   Genes: dho:Dia5BBH33_12460 or asac:ATHSA_0965

3. 10-Formyltetrahydrofolate:L-methionyl-tRNA N-formyltransferase, EC 2.1.2.9
   L-Methionyl-tRNA + 10-Formyltetrahydrofolate ⇌ N-Formylmethionyl-tRNA + H+ + Tetrahydrofolate  (cytosol)
   Genes: exm:U719_10860 or dpn:BCB69_02505

4. N2-Formyl-N1-(5-phospho-D-ribosyl)glycinamide formyltransferase, EC 2.1.2.2
   2 H+ + Tetrahydrofolate + N-Formyl-GAR ⇌ 5-10-Methenyltetrahydrofolate + H2O + GAR  (cytosol)
   Genes: pmic:NW74_03405

5. 5-Formiminotetrahydrofolate ammonia-lyase (cyclizing), EC 4.3.1.4
   5-Formiminotetrahydrofolate + 2 H+ ⇌ NH3 + 5-10-Methenyltetrahydrofolate  (cytosol)
   Genes: ttr:Tter_0694

6. Methenyltetrahydrofolate Cyclohydrolase, EC 3.5.4.9
   H+ + 10-Formyltetrahydrofolate ⇌ H2O + 5-10-Methenyltetrahydrofolate  (cytosol)
   Genes: dpn:BCB69_04295

7. Methylenetetrahydrofolate Dehydrogenase (Nadp+), EC 1.5.1.5
   NADPH + 5-10-Methenyltetrahydrofolate ⇌ NADP + 5-10-Methylenetetrahydrofolate  (cytosol)
   Genes: dpn:BCB69_04295

8. 5-Methyltetrahydrofolate:Nad+ Oxidoreductase, EC 1.5.1.20
   NADH + H+ + 5-10-Methylenetetrahydrofolate ⇌ 5-Methyltetrahydrofolate + NAD  (cytosol)
   Genes: asan:AWM72_03890

9. 5,10-methylenetetrahydrofolate reductase (FADH)-(NADP), EC 1.5.1.20
   NADPH + H+ + 5-10-Methylenetetrahydrofolate ⇌ NADP + 5-Methyltetrahydrofolate  (cytosol)
   Genes: asan:AWM72_03890

10. 5,6,7,8-Tetrahydrofolate:Nadp+ Oxidoreductase, EC 1.5.1.3
   Folate + 2 NADPH + 2 H+ ⇌ 2 NADP + Tetrahydrofolate  (cytosol)
   Genes: dho:Dia5BBH33_00460

11. 5,6,7,8-tetrahydrofolate:NADP+ oxidoreductase, EC 1.5.1.3
   NADP + Tetrahydrofolate ⇌ NADPH + H+ + Dihydrofolate  (cytosol)
   Genes: dho:Dia5BBH33_00460

12. Dihydrofolate:NAD+ oxidoreductase, EC 1.5.1.3
   NAD + Dihydrofolate ⇌ NADH + H+ + Folate  (cytosol)
   Genes: dho:Dia5BBH33_00460

13. 5,6,7,8-Tetrahydrofolate:NAD+ oxidoreductase, EC 1.5.1.3
   2 NAD + Tetrahydrofolate ⇌ 2 NADH + 2 H+ + Folate  (cytosol)
   Genes: dho:Dia5BBH33_00460

14. Dihydrofolate:NADP+ oxidoreductase, EC 1.5.1.3
   NADP + Dihydrofolate ⇌ NADPH + H+ + Folate  (cytosol)
   Genes: dho:Dia5BBH33_00460

15. 5,6,7,8-Tetrahydrofolate:NAD+ oxidoreductase, EC 1.5.1.3
   NADH + H+ + Dihydrofolate ⇌ NAD + Tetrahydrofolate  (cytosol)
   Genes: dho:Dia5BBH33_00460

16. 5-Formyltetrahydrofolate Cyclo-Ligase, EC 6.3.3.2
   ATP + 5-Formyltetrahydrofolate → ADP + Phosphate + 5-10-Methenyltetrahydrofolate  (cytosol)
   Genes: dho:Dia5BBH33_06160

Genes: dho:Dia5BBH33_12460, asac:ATHSA_0965, pmic:NW74_03405, ttr:Tter_0694, exm:U719_10860, dpn:BCB69_02505, asan:AWM72_03890, dpn:BCB69_04295, dho:Dia5BBH33_06160, dho:Dia5BBH33_00460